Organism: Saccharomyces cerevisiae S288C
Source: YMDB

Proteins:
Diacylglycerol O-acyltransferase 1 (DGA1, YOR245C, Q08650); Probable 1-acyl-sn-glycerol-3-phosphate acyltransferase (SLC1, YDL052C, P33333); Glycerol-3-phosphate O-acyltransferase 1 (GPT1, YBL011W, P32784); Glycerol-3-phosphate O-acyltransferase 2 (GPT2, YKR067W, P36148); Lysophospholipid acyltransferase (ALE1, YOR175C, Q08548); CTP-dependent diacylglycerol kinase 1 (DGK1, YOR311C, Q12382); Sterol esterase TGL1 (TGL1, YKL140W, P34163); Lipase 2 (TGL2, YDR058C, P54857); Lipase 3 (TGL3, YMR313C, P40308); Lipase 5 (TGL5, YOR081C, Q12043); Lipase 4 (TGL4, YKR089C, P36165); Monoglyceride lipase (YJU3, YKL094W, P28321); Phosphatidic acid phosphohydrolase 1 (PAH1, YMR165C, P32567); Lysophosphatidic acid:oleoyl-CoA acyltransferase 1 (LOA1, YPR139C, Q06508)

Metabolites:
Coenzyme A; CDP; Palmitic acid; Glycerol 3-phosphate; Cytidine triphosphate; Glycerol; cerotic acid; hydron; water; phosphate; PA(16:0/16:1(9Z)); DG(14:0/15:1(9Z)/0:0); LPA(14:0/0:0); PA(14:0/15:1(9Z)); TG(14:0/14:1(9Z)/15:1(9Z)); MG(14:1(9Z)/0:0/0:0)

Reactions of these enzymes among the pathway's metabolites:
1. DG(14:0/15:1(9Z)/0:0) + Cytidine triphosphate => PA(14:0/15:1(9Z)) + Hydrogen Ion + CDP; enzyme: CTP-dependent diacylglycerol kinase 1 (DGK1)
2. PA(14:0/15:1(9Z)) + Water => DG(14:0/15:1(9Z)/0:0) + Phosphate; enzyme: Phosphatidic acid phosphohydrolase 1 (PAH1)
3. DG(14:0/15:1(9Z)/0:0) + water => hydron + Palmitic acid + MG(14:1(9Z)/0:0/0:0); enzyme: Lipase 3 (TGL3)
4. MG(14:1(9Z)/0:0/0:0) + water => Palmitic acid + hydron + Glycerol; enzyme: Monoglyceride lipase (YJU3)

Pathway: Triacylglycerol metabolism TG(14:0/14:1(9Z)/15:1(9Z)) (PW007644)